Terpenoid backbone biosynthesis in Gardnerella vaginalis
Subsystem of 2702.525 (emmamglass/bacterialvaginosis_interactions), a genome-scale metabolic model of Gardnerella vaginalis. It holds 9 reactions and 7 genes.
The model file names no subsystems; reactions are grouped by the subsystem or pathway that their identifiers have in BiGG, VMH, KEGG or MetaCyc, so a group may be only a fragment of its pathway.
The model names genes by KEGG entries, such as tfr:BR63_04245. These are probably homologs, not this organism's own genes.

- 1-Hydroxy-2-methyl-2-butenyl 4-diphosphate + NADH + H+ -> H2O + NAD + DMAPP in the cytosol. (E)-4-hydroxy-3-methylbut-2-en-1-yl diphosphate reductase (EC 1.17.1.2), encoded by tfr:BR63_04245.
- Isopentenyldiphosphate <-> DMAPP in the cytosol. Isopentenylpyrophosphate Isomerase (EC 5.3.3.2), encoded by gvg:HMPREF0421_21151 or piv:NCTC13079_01562.
- Isopentenyldiphosphate + DMAPP -> PPi + H+ + Geranyldiphosphate in the cytosol. (2E,6E)-farnesyl diphosphate synthetase (EC 2.5.1.1), encoded by gvg:HMPREF0421_20604.
- Geranyldiphosphate + Isopentenyldiphosphate -> Farnesyldiphosphate + PPi + H+ in the cytosol. (2E,6E)-farnesyl diphosphate synthase (EC 2.5.1.10), encoded by gvg:HMPREF0421_20604.
- Isopentenyldiphosphate + Farnesyldiphosphate -> Geranylgeranyl diphosphate + PPi + H+ in the cytosol. Trans,Trans-Farnesyl-Diphosphate:Isopentenyl-Diphosphate Farnesyltranstransferase (EC 2.5.1.29), encoded by gvg:HMPREF0421_20604.
- NADPH + H+ + 1-Hydroxy-2-methyl-2-butenyl 4-diphosphate -> H2O + NADP + Isopentenyldiphosphate in the cytosol. (E)-4-hydroxy-3-methylbut-2-en-1-yl diphosphate reductase (EC 1.17.1.2), encoded by tfr:BR63_04245.
- 7 Isopentenyldiphosphate + trans,trans,cis-Geranylgeranyl diphosphate -> Bactoprenyl diphosphate + 7 PPi + 7 H+ in the cytosol. Di-Trans,Poly-Cis-Decaprenyl-Diphosphate:Isopentenyl-Diphosphate (EC 2.5.1.31), encoded by gvg:HMPREF0421_20508.
- Mevalonic acid + 2 NAD + CoA <-> 2 NADH + 2 H+ + HMG-CoA in the cytosol. Hydroxymethylglutaryl-Coa Reductase (EC 1.1.1.88), encoded by gvg:HMPREF0421_21108.
- 5-diphosphomevalonate + ATP -> Isopentenyldiphosphate + ADP + Phosphate + CO2 in the cytosol. Atp:(R)-5-Diphosphomevalonate Carboxy-Lyase (Adding Atp; Isopentenyl-Diphosphate-Forming) (EC 4.1.1.33), encoded by gvg:HMPREF0421_21152.